A KEGG organism pathway
Organism: Streptococcus pyogenes Manfredo (serotype M5) (Prokaryotes > Bacteria > Bacilli > Streptococcus)
Projected from a reference pathway through KEGG orthologs, so not all of it need apply to this organism.

## Reaction sequence 1
(1) L-Serine => O-Acetyl-L-serine. L-Serine + Acetyl-CoA <=> O-Acetyl-L-serine + CoA (R00586, EC 2.3.1.30). Catalysed by serine O-acetyltransferase: cysE (SpyM51631).
(2) O-Acetyl-L-serine + Hydrogen sulfide => L-Cysteine. O-Acetyl-L-serine + Hydrogen sulfide <=> L-Cysteine + Acetate (R00897, EC 2.5.1.47). Catalysed by cysteine synthase: cysM (SpyM50462).

## Further reactions
- 3'-Phosphoadenylyl sulfate => Adenylyl sulfate. 3'-Phosphoadenylyl sulfate + H2O <=> Adenylyl sulfate + Orthophosphate (R00508, EC 3.1.3.7). Catalysed by bifunctional oligoribonuclease and PAP phosphatase NrnA: SpyM51257.

Name of this pathway: Sulfur metabolism - Streptococcus pyogenes Manfredo (serotype M5)
KEGG pathway spf00920
Class: Metabolism > Energy metabolism

## Modules complete in this genome
- Cysteine biosynthesis, serine => cysteine (M00021)
